coumarin biosynthesis (via 2-coumarate) in an organism or community that the file does not name
Subsystem of C_beijerinckii_791 (DriesClose/Validation-PaRMMoSaHN), a genome-scale metabolic model of an organism or community that the file does not name. It holds 15 reactions and 12 genes.

reaction | equation | compartment | EC | gene rule | PMID
rxn00020_c0: cellobiose glucohydrolase | H2O + CELB -> 2 beta-D-Glucose | cytosol | 3.2.1.21 | HFBJIN_03925 or HFBJIN_19285 or HFBJIN_19315 or HFBJIN_19500 or HFBJIN_20345 or HFBJIN_20565 or HFBJIN_23005 or HFBJIN_23210 or HFBJIN_23570 or HFBJIN_23730 or HFBJIN_24620 or HFBJIN_25475 | -
rxn00222_c0: cellobiose glucohydrolase | H2O + CELB -> 2 D-Glucose | cytosol | 3.2.1.21 | HFBJIN_03925 or HFBJIN_19285 or HFBJIN_19315 or HFBJIN_19500 or HFBJIN_20345 or HFBJIN_20565 or HFBJIN_23005 or HFBJIN_23210 or HFBJIN_23570 or HFBJIN_23730 or HFBJIN_24620 or HFBJIN_25475 | -
rxn09978_c0: beta-glucosidase (methyl-alpha-D-glucoside) | H2O + alpha-Methyl-D-glucoside <-> D-Glucose + Methanol | cytosol | 3.2.1.21 | HFBJIN_03925 or HFBJIN_19285 or HFBJIN_19315 or HFBJIN_19500 or HFBJIN_20345 or HFBJIN_20565 or HFBJIN_23005 or HFBJIN_23210 or HFBJIN_23570 or HFBJIN_23730 or HFBJIN_24620 or HFBJIN_25475 | -
rxn09979_c0: beta-glucosidase | H2O + beta-Methylglucoside <-> D-Glucose + Methanol | cytosol | 3.2.1.21 | HFBJIN_03925 or HFBJIN_19285 or HFBJIN_19315 or HFBJIN_19500 or HFBJIN_20345 or HFBJIN_20565 or HFBJIN_23005 or HFBJIN_23210 or HFBJIN_23570 or HFBJIN_23730 or HFBJIN_24620 or HFBJIN_25475 | -
rxn03402_c0: beta-D-Glucosyl-2-coumarinate glucohydrolase | H2O + beta-D-Glucosyl-2-coumarinate -> D-Glucose + 2-Coumarinate | cytosol | 3.2.1.21 | HFBJIN_03925 or HFBJIN_19285 or HFBJIN_19315 or HFBJIN_19500 or HFBJIN_20345 or HFBJIN_20565 or HFBJIN_23005 or HFBJIN_23210 or HFBJIN_23570 or HFBJIN_23730 or HFBJIN_24620 or HFBJIN_25475 | -
rxn06403_c0: D-Glucoside glucohydrolase | H2O + D-Glucoside -> D-Glucose + ROH | cytosol | 3.2.1.21 | HFBJIN_03925 or HFBJIN_19285 or HFBJIN_19315 or HFBJIN_19500 or HFBJIN_20345 or HFBJIN_20565 or HFBJIN_23005 or HFBJIN_23210 or HFBJIN_23570 or HFBJIN_23730 or HFBJIN_24620 or HFBJIN_25475 | -
rxn06823_c0: Cyanoglycoside glucohydrolase | H2O + Cyanoglycoside -> D-Glucose + Cyanohydrin | cytosol | 3.2.1.21 | HFBJIN_03925 or HFBJIN_19285 or HFBJIN_19315 or HFBJIN_19500 or HFBJIN_20345 or HFBJIN_20565 or HFBJIN_23005 or HFBJIN_23210 or HFBJIN_23570 or HFBJIN_23730 or HFBJIN_24620 or HFBJIN_25475 | -
rxn15007_c0: cellobiose glucohydrolase | H2O + beta-Cellobiose -> 2 beta-D-Glucose | cytosol | 3.2.1.21 | HFBJIN_03925 or HFBJIN_19285 or HFBJIN_19315 or HFBJIN_19500 or HFBJIN_20345 or HFBJIN_20565 or HFBJIN_23005 or HFBJIN_23210 or HFBJIN_23570 or HFBJIN_23730 or HFBJIN_24620 or HFBJIN_25475 | -
rxn15033_c0: cellobiose glucohydrolase | H2O + alpha-Cellobiose -> 2 ALPHA-D-GLUCOSE | cytosol | 3.2.1.21 | HFBJIN_03925 or HFBJIN_19285 or HFBJIN_19315 or HFBJIN_19500 or HFBJIN_20345 or HFBJIN_20565 or HFBJIN_23005 or HFBJIN_23210 or HFBJIN_23570 or HFBJIN_23730 or HFBJIN_24620 or HFBJIN_25475 | -
rxn15501_c0: Cyanoglycoside glucohydrolase | H2O + Cyanoglycoside -> beta-D-Glucose + Cyanohydrin | cytosol | 3.2.1.21 | HFBJIN_03925 or HFBJIN_19285 or HFBJIN_19315 or HFBJIN_19500 or HFBJIN_20345 or HFBJIN_20565 or HFBJIN_23005 or HFBJIN_23210 or HFBJIN_23570 or HFBJIN_23730 or HFBJIN_24620 or HFBJIN_25475 | -
rxn15502_c0: Cyanoglycoside glucohydrolase | H2O + Cyanoglycoside -> Cyanohydrin + ALPHA-D-GLUCOSE | cytosol | 3.2.1.21 | HFBJIN_03925 or HFBJIN_19285 or HFBJIN_19315 or HFBJIN_19500 or HFBJIN_20345 or HFBJIN_20565 or HFBJIN_23005 or HFBJIN_23210 or HFBJIN_23570 or HFBJIN_23730 or HFBJIN_24620 or HFBJIN_25475 | -
rxn15505_c0: beta-D-Glucosyl-2-coumarinate glucohydrolase | H2O + beta-D-Glucosyl-2-coumarinate -> beta-D-Glucose + 2-Coumarinate | cytosol | 3.2.1.21 | HFBJIN_03925 or HFBJIN_19285 or HFBJIN_19315 or HFBJIN_19500 or HFBJIN_20345 or HFBJIN_20565 or HFBJIN_23005 or HFBJIN_23210 or HFBJIN_23570 or HFBJIN_23730 or HFBJIN_24620 or HFBJIN_25475 | -
rxn15506_c0: beta-D-Glucosyl-2-coumarinate glucohydrolase | H2O + beta-D-Glucosyl-2-coumarinate -> 2-Coumarinate + ALPHA-D-GLUCOSE | cytosol | 3.2.1.21 | HFBJIN_03925 or HFBJIN_19285 or HFBJIN_19315 or HFBJIN_19500 or HFBJIN_20345 or HFBJIN_20565 or HFBJIN_23005 or HFBJIN_23210 or HFBJIN_23570 or HFBJIN_23730 or HFBJIN_24620 or HFBJIN_25475 | -
rxn15575_c0: 1,4-beta-D-Glucan glucohydrolase | H2O + Cellulose -> beta-D-Glucose | cytosol | 3.2.1.21 | HFBJIN_03925 or HFBJIN_19285 or HFBJIN_19315 or HFBJIN_19500 or HFBJIN_20345 or HFBJIN_20565 or HFBJIN_23005 or HFBJIN_23210 or HFBJIN_23570 or HFBJIN_23730 or HFBJIN_24620 or HFBJIN_25475 | -
rxn90112_c0: Extracellular cellulose degradation | 499 H2O + Cellulose-e0 -> 500 D-Glucose | extracellular space | 3.2.1.21 | HFBJIN_03925 or HFBJIN_19285 or HFBJIN_19315 or HFBJIN_19500 or HFBJIN_20345 or HFBJIN_20565 or HFBJIN_23005 or HFBJIN_23210 or HFBJIN_23570 or HFBJIN_23730 or HFBJIN_24620 or HFBJIN_25475 | -